Pathway: Glycerolipid metabolism - Streptomyces lydicus 103
KEGG pathway slc00561
Organism: Streptomyces lydicus 103 (Prokaryotes > Bacteria > Actinomycetota > Streptomyces)
The steps and any description are KEGG's general ones. This genome's genes are matched to them by orthology.
Only part of this genome's gene assignments is listed here.
Class: Metabolism > Lipid metabolism

Reactions
  1-Acyl-sn-glycerol 3-phosphate => Phosphatidate. Phosphatidate + CoA <=> 1-Acyl-sn-glycerol 3-phosphate + Acyl-CoA (R02241, EC 2.3.1.51). Catalysed by 1-acyl-sn-glycerol-3-phosphate acyltransferase: SL103_08655, SL103_10460, SL103_11680, SL103_20660.
  sn-Glycerol 3-phosphate => Glycerol. sn-Glycerol 3-phosphate + H2O <=> Glycerol + Orthophosphate (R00841, EC 3.1.3.21). Catalysed by glycerol-1-phosphatase: SL103_10290.
  Glycerol => sn-Glycerol 3-phosphate. ATP + Glycerol <=> ADP + sn-Glycerol 3-phosphate (R00847, EC 2.7.1.30). Catalysed by glycerol kinase: SL103_13665.
  Digalactosyl-diacylglycerol => 1,2-Diacyl-3-beta-D-galactosyl-sn-glycerol. Digalactosyl-diacylglycerol + H2O <=> 1,2-Diacyl-3-beta-D-galactosyl-sn-glycerol + D-Galactose (R04470, EC 3.2.1.22). Catalysed by alpha-galactosidase: SL103_12745, SL103_13360, SL103_23275.
  Glycerone => Glycerone phosphate. Phosphoenolpyruvate + Glycerone <=> Pyruvate + Glycerone phosphate (R01012, EC 2.7.1.121). Catalysed by phosphoenolpyruvate---glycerone phosphotransferase subunit DhaK: SL103_13145; phosphoenolpyruvate---glycerone phosphotransferase subunit DhaM: SL103_13135.
  D-Glyceraldehyde <=> D-Glycerate. D-Glyceraldehyde + NAD+ + H2O <=> D-Glycerate + NADH + H+ (R01752, EC 1.2.1.3). Catalysed by aldehyde dehydrogenase (NAD+): SL103_07570, SL103_10820, SL103_31135, SL103_33470.
  D-Glycerate => 2-Phospho-D-glycerate. D-Glycerate + ATP <=> 2-Phospho-D-glycerate + ADP (R08572, EC 2.7.1.165). Catalysed by glycerate 2-kinase: SL103_24395.
  Glycerol <=> D-Glyceraldehyde. Glycerol + NADP+ <=> D-Glyceraldehyde + NADPH + H+ (R01041, EC 1.1.1.2). Catalysed by alcohol dehydrogenase (NADP+): SL103_34565.
